One subsystem of AGORA2 Streptococcus pneumoniae GA43257, a genome-scale metabolic model of Streptococcus pneumoniae GA43257, version 2.01: 143 reactions and 115 genes.

reaction | equation | compartment | EC | gene rule | PMID
4-aminobenzoic acid transport via proton symport | 4-Aminobenzoate [extracellular space] + proton [extracellular space] => 4-Aminobenzoate [cytosol] + proton [cytosol] | several | - | - | -
Acetaldehyde Reversible Transport | Acetaldehyde [extracellular space] <=> Acetaldehyde [cytosol] | several | - | - | -
N-acetylglucosamine transport via proton symport irreversible | N-acetyl-D-glucosamine [extracellular space] + proton [extracellular space] => N-acetyl-D-glucosamine [cytosol] + proton [cytosol] | several | - | - | -
N-Acetyl-D-glucosamine transport via PEP:Pyr PTS | N-acetyl-D-glucosamine [extracellular space] + Phosphoenolpyruvate [cytosol] => N-acetyl-D-glucosamine 6-phosphate(2-) [cytosol] + Pyruvate [cytosol] | several | 2.7.1.69 | CN15_RS11215 and CN15_RS11215 and unknown gene and CN15_RS06625 | -
N-acetylneuraminic acid uptake via ABC transporter | N-acetylneuraminate [extracellular space] + ATP [cytosol] + Water [cytosol] => N-acetylneuraminate [cytosol] + ADP [cytosol] + proton [cytosol] + hydrogenphosphate [cytosol] | several | - | - | -
acetate transporter | Acetate [extracellular space] <=> Acetate [cytosol] | several | - | - | -
adenine transport in via proton symport | Adenine [extracellular space] + proton [extracellular space] => Adenine [cytosol] + proton [cytosol] | several | - | - | -
L-alanyl-L-aspartate transport via ABC system | L-alanyl-L-aspartate [extracellular space] + ATP [cytosol] + Water [cytosol] => ADP [cytosol] + L-alanyl-L-aspartate [cytosol] + proton [cytosol] + hydrogenphosphate [cytosol] | several | - | CN15_RS12105 or CN15_RS12115 or CN15_RS12110 or (CN15_RS10250 or CN15_RS12125 or CN15_RS08180 or CN15_RS05095 or CN15_RS14485) | -
L-alanyl-L-glutamine transport via ABC system | L-alanyl-L-glutamine [extracellular space] + ATP [cytosol] + Water [cytosol] => ADP [cytosol] + L-alanyl-L-glutamine [cytosol] + proton [cytosol] + hydrogenphosphate [cytosol] | several | - | CN15_RS12105 or CN15_RS12115 or CN15_RS12110 or (CN15_RS08180 or CN15_RS12125 or CN15_RS05095 or CN15_RS14485 or CN15_RS10250) | -
L-alanyl-L-glutamate transport via ABC system | L-alanyl-L-glutamate [extracellular space] + ATP [cytosol] + Water [cytosol] => ADP [cytosol] + L-alanyl-L-glutamate [cytosol] + proton [cytosol] + hydrogenphosphate [cytosol] | several | - | CN15_RS12105 or CN15_RS12115 or CN15_RS12110 or (CN15_RS05095 or CN15_RS08180 or CN15_RS12125 or CN15_RS14485 or CN15_RS10250) | -
L-alanylglycine transport via ABC system | L-alanylglycine [extracellular space] + ATP [cytosol] + Water [cytosol] => ADP [cytosol] + L-alanylglycine [cytosol] + proton [cytosol] + hydrogenphosphate [cytosol] | several | - | CN15_RS12105 or CN15_RS12115 or CN15_RS12110 or (CN15_RS14485 or CN15_RS12125 or CN15_RS08180 or CN15_RS05095 or CN15_RS10250) | -
L-alanyl-L-histidine transport via ABC system | L-alanyl-L-histidine [extracellular space] + ATP [cytosol] + Water [cytosol] => ADP [cytosol] + L-alanyl-L-histidine [cytosol] + proton [cytosol] + hydrogenphosphate [cytosol] | several | - | CN15_RS12105 or CN15_RS12115 or CN15_RS12110 or (CN15_RS14485 or CN15_RS08180 or CN15_RS12125 or CN15_RS05095 or CN15_RS10250) | -
L-alanyl-L-leucine transport via ABC system | L-alanyl-L-leucine [extracellular space] + ATP [cytosol] + Water [cytosol] => ADP [cytosol] + L-alanyl-L-leucine [cytosol] + proton [cytosol] + hydrogenphosphate [cytosol] | several | - | CN15_RS12105 or CN15_RS12115 or CN15_RS12110 or (CN15_RS12125 or CN15_RS08180 or CN15_RS05095 or CN15_RS14485 or CN15_RS10250) | -
L-alanyl-L-threonine transport via ABC system | L-alanyl-L-threonine [extracellular space] + ATP [cytosol] + Water [cytosol] => ADP [cytosol] + L-alanyl-L-threonine [cytosol] + proton [cytosol] + hydrogenphosphate [cytosol] | several | - | CN15_RS12105 or CN15_RS12115 or CN15_RS12110 or (CN15_RS10250 or CN15_RS14485 or CN15_RS05095 or CN15_RS08180 or CN15_RS12125) | -
L-Alanine Reversible Transport via Proton Symport | L-alanine [extracellular space] + proton [extracellular space] <=> L-alanine [cytosol] + proton [cytosol] | several | - | - | -
arbutin transport via PEP:Pyr PTS | Arbutin [extracellular space] + Phosphoenolpyruvate [cytosol] => Arbutin 6-phosphate [cytosol] + Pyruvate [cytosol] | several | - | CN15_RS05980 and CN15_RS06625 and unknown gene and CN15_RS05980 and CN15_RS05980 | -
L-arabinose transport via ABC system | L-arabinose [extracellular space] + ATP [cytosol] + Water [cytosol] => ADP [cytosol] + L-arabinose [cytosol] + proton [cytosol] + hydrogenphosphate [cytosol] | several | 3.6.3.17 | ((CN15_RS03805 or CN15_RS12150) and (CN15_RS12145 or CN15_RS11705) and CN15_RS12155) or CN15_RS10785 | -
L-arginine transport via ABC system | L-arginine [extracellular space] + ATP [cytosol] + Water [cytosol] => ADP [cytosol] + L-arginine [cytosol] + proton [cytosol] + hydrogenphosphate [cytosol] | several | 3.6.3.21 | 760816.3.1042_30.peg or 760816.3.428_30.peg | -
Y+Lat2 Utilized Transport | L-arginine [extracellular space] + Ornithine [cytosol] <=> L-arginine [cytosol] + Ornithine [extracellular space] | several | - | 760816.3.2099.peg | -
L arginine transport in via proton symport | L-arginine [extracellular space] + proton [extracellular space] => L-arginine [cytosol] + proton [cytosol] | several | - | - | -
L-asparagine reversible transport via proton symport | L-asparagine [extracellular space] + proton [extracellular space] <=> L-asparagine [cytosol] + proton [cytosol] | several | - | - | -
L-aspartate reversible transport via proton symport | L-aspartate [extracellular space] + proton [extracellular space] <=> L-aspartate [cytosol] + proton [cytosol] | several | - | - | -
Calcium transport via proton antiport, irreversible | calcium(2+) [extracellular space] + proton [cytosol] => calcium(2+) [cytosol] + proton [extracellular space] | several | - | - | -
cadmium transport out via ABC system | ATP [cytosol] + Cadmium [cytosol] + Water [cytosol] => ADP [cytosol] + Cadmium [extracellular space] + proton [cytosol] + hydrogenphosphate [cytosol] | several | 3.6.3.3, 3.6.3.46 | CN15_RS08780 or CN15_RS13345 | -
cadmium transport out via antiport, reversible | Cadmium [cytosol] + proton [extracellular space] + potassium [extracellular space] <=> Cadmium [extracellular space] + proton [cytosol] + potassium [cytosol] | several | - | CN15_RS11955 | -
potassium transport via uniport reversible (facilitated diffusion) | potassium [extracellular space] <=> potassium [cytosol] | several | - | - | -
potassium proton antiporter irreversible | proton [extracellular space] + potassium [cytosol] => proton [cytosol] + potassium [extracellular space] | several | - | (CN15_RS05580 or CN15_RS03750) or (CN15_RS05585 or CN15_RS03755) | -
Zinc transport out via antiport | proton [extracellular space] + potassium [extracellular space] + Zinc [cytosol] <=> proton [cytosol] + potassium [cytosol] + Zinc [extracellular space] | several | - | CN15_RS11955 | -
zinc transport via ABC system | ATP [cytosol] + Water [cytosol] + Zinc [extracellular space] => ADP [cytosol] + proton [cytosol] + hydrogenphosphate [cytosol] + Zinc [cytosol] | several | 3.6.3.5 | CN15_RS13725 and unknown gene and CN15_RS13730 | -
cellobiose transport via PEPPyr PTS | cellobiose [extracellular space] + Phosphoenolpyruvate [cytosol] => 6-Phospho-beta-D-glucosyl-(1,4)-D-glucose [cytosol] + Pyruvate [cytosol] | several | - | ((CN15_RS04605 or CN15_RS12870 or CN15_RS05555) and (CN15_RS12880 or CN15_RS04595)) or (CN15_RS12875 or CN15_RS04600) | -
L-cysteinylglycine transport via ABC system | ATP [cytosol] + L-cysteinylglycine [extracellular space] + Water [cytosol] => ADP [cytosol] + L-cysteinylglycine [cytosol] + proton [cytosol] + hydrogenphosphate [cytosol] | several | - | CN15_RS12105 or CN15_RS12115 or CN15_RS12110 or (CN15_RS14485 or CN15_RS12125 or CN15_RS08180 or CN15_RS05095 or CN15_RS10250) | -
CO2 Transporter via Diffusion | Carbon dioxide [extracellular space] <=> Carbon dioxide [cytosol] | several | - | - | -
cobalt transport in/out via permease (no H+) | Co2+ [cytosol] <=> Co2+ [extracellular space] | several | - | CN15_RS04300 or CN15_RS11560 | -
L-cysteine transport via ABC system | ATP [cytosol] + L-cysteine [extracellular space] + Water [cytosol] => ADP [cytosol] + L-cysteine [cytosol] + proton [cytosol] + hydrogenphosphate [cytosol] | several | 3.6.3.21 | 760816.3.151_19.peg or 760816.3.583_19.peg | -
M-diaminopimelic acid ABC transport | meso-2,6-Diaminoheptanedioate [extracellular space] + ATP [cytosol] + Water [cytosol] => meso-2,6-Diaminoheptanedioate [cytosol] + ADP [cytosol] + proton [cytosol] + hydrogenphosphate [cytosol] | several | - | - | -
Gemcitabine (2,2-difluorodeoxycytidine) Purine nucleoside ABC transporter | ATP [cytosol] + Gemcitabine [extracellular space] + Water [cytosol] => ADP [cytosol] + Gemcitabine [cytosol] + proton [cytosol] + hydrogenphosphate [cytosol] | several | - | 760816.3.1017_25.peg or 760816.3.1018_24.peg or 760816.3.1019_23.peg or 760816.3.1020_22.peg | -
2,2-Difluorodeoxyuridine export | 2,2-Difluorodeoxyuridine [cytosol] => 2,2-Difluorodeoxyuridine [extracellular space] | several | - | 760816.3.1017_25.peg or 760816.3.1018_24.peg or 760816.3.1019_23.peg or 760816.3.1020_22.peg | -
ethanol reversible transport via proton symport | Ethanol [extracellular space] + proton [extracellular space] <=> Ethanol [cytosol] + proton [cytosol] | several | - | - | -
iron (II) transport via ABC system | ATP [cytosol] + Fe2+ [extracellular space] + Water [cytosol] => ADP [cytosol] + Fe2+ [cytosol] + proton [cytosol] + hydrogenphosphate [cytosol] | several | - | - | -
iron (III) transport via ABC system | ATP [cytosol] + Fe3+ [extracellular space] + Water [cytosol] => ADP [cytosol] + Fe3+ [cytosol] + proton [cytosol] + hydrogenphosphate [cytosol] | several | 3.6.3.30 | - | -
Folate Transport by ABCa11 | ATP [cytosol] + Folate [cytosol] + Water [cytosol] => ADP [cytosol] + Folate [extracellular space] + proton [cytosol] + hydrogenphosphate [cytosol] | several | - | 760816.3.2170_27.peg or 760816.3.2171_27.peg | -
formate transport via diffusion | Formate [extracellular space] <=> Formate [cytosol] | several | - | - | -
D-fructose transport via PEP:Pyr PTS | D-Fructose [extracellular space] + Phosphoenolpyruvate [cytosol] => D-Fructose 1-phosphate [cytosol] + Pyruvate [cytosol] | several | - | CN15_RS08070 and CN15_RS08070 and CN15_RS06625 and unknown gene and CN15_RS08070 | -
Transport of D-Fructose via Uniport | D-Fructose [extracellular space] <=> D-Fructose [cytosol] | several | - | - | -
Galactitol transport via PEP:Pyr PTS | galactitol [extracellular space] + Phosphoenolpyruvate [cytosol] => Galactitol 1-phosphate [cytosol] + Pyruvate [cytosol] | several | - | unknown genes and CN15_RS06625 and unknown genes | -
D-galactose transport via ABC system | ATP [cytosol] + D-Galactose [extracellular space] + Water [cytosol] => ADP [cytosol] + D-Galactose [cytosol] + proton [cytosol] + hydrogenphosphate [cytosol] | several | 3.6.3.17 | - | -
D-glucosamine transport via PEP:Pyr PTS | D-Glucosamine [extracellular space] + Phosphoenolpyruvate [cytosol] => D-Glucosamine 6-phosphate [cytosol] + Pyruvate [cytosol] | several | - | unknown gene and CN15_RS06625 | -
Glycoaldehydye reversible transport | glycolaldehyde [extracellular space] <=> glycolaldehyde [cytosol] | several | - | - | -
glucuronate transport in via proton symport | D-glucuronate [extracellular space] + proton [extracellular space] <=> D-glucuronate [cytosol] + proton [cytosol] | several | - | - | -
D-glucose transport via ABC system | ATP [cytosol] + D-glucose [extracellular space] + Water [cytosol] => ADP [cytosol] + D-glucose [cytosol] + proton [cytosol] + hydrogenphosphate [cytosol] | several | 3.6.3.17 | ((CN15_RS12145 or CN15_RS11705) and (CN15_RS12150 or CN15_RS03805) and CN15_RS12155) or CN15_RS10785 | -
D-glucose transport via PEP:Pyr PTS | D-glucose [extracellular space] + Phosphoenolpyruvate [cytosol] => D-Glucose 6-phosphate [cytosol] + Pyruvate [cytosol] | several | - | unknown genes and CN15_RS06625 and unknown genes or (CN15_RS08640 and CN15_RS08640) | -
L-glutamate transport via proton symport, reversible | L-glutamate [extracellular space] + proton [extracellular space] <=> L-glutamate [cytosol] + proton [cytosol] | several | - | - | -
Glycyl-L-asparagine transport via ABC system | ATP [cytosol] + Glycyl-L-asparagine [extracellular space] + Water [cytosol] => ADP [cytosol] + Glycyl-L-asparagine [cytosol] + proton [cytosol] + hydrogenphosphate [cytosol] | several | - | CN15_RS12105 or CN15_RS12115 or CN15_RS12110 or (CN15_RS10250 or CN15_RS14485 or CN15_RS05095 or CN15_RS08180 or CN15_RS12125) | -
Glycyl-L-aspartate transport via ABC system | ATP [cytosol] + Glycyl-L-aspartate [extracellular space] + Water [cytosol] => ADP [cytosol] + Glycyl-L-aspartate [cytosol] + proton [cytosol] + hydrogenphosphate [cytosol] | several | - | CN15_RS12105 or CN15_RS12115 or CN15_RS12110 or (CN15_RS05095 or CN15_RS08180 or CN15_RS12125 or CN15_RS14485 or CN15_RS10250) | -
Glycine betaine transport via ABC system | ATP [cytosol] + glycine betaine [extracellular space] + Water [cytosol] => ADP [cytosol] + glycine betaine [cytosol] + proton [cytosol] + hydrogenphosphate [cytosol] | several | - | CN15_RS11975 or CN15_RS11970 | -
Gly-Cys ABC transporter | ATP [cytosol] + Gly-Cys [extracellular space] + Water [cytosol] => ADP [cytosol] + Gly-Cys [cytosol] + proton [cytosol] + hydrogenphosphate [cytosol] | several | - | CN15_RS12105 or CN15_RS12115 or CN15_RS12110 or (CN15_RS14485 or CN15_RS05095 or CN15_RS08180 or CN15_RS12125 or CN15_RS10250) | -
Glycerol Transport via Channel | Glycerol [cytosol] <=> Glycerol [extracellular space] | several | - | CN15_RS13785 | -
Glycyl-L-glutamine transport via ABC system | ATP [cytosol] + Glycyl-L-glutamine [extracellular space] + Water [cytosol] => ADP [cytosol] + Glycyl-L-glutamine [cytosol] + proton [cytosol] + hydrogenphosphate [cytosol] | several | - | CN15_RS12105 or CN15_RS12115 or CN15_RS12110 or (CN15_RS05095 or CN15_RS08180 or CN15_RS12125 or CN15_RS14485 or CN15_RS10250) | -
Glycyl-L-glutamate transport via ABC system | ATP [cytosol] + Glycyl-L-glutamate [extracellular space] + Water [cytosol] => ADP [cytosol] + Glycyl-L-glutamate [cytosol] + proton [cytosol] + hydrogenphosphate [cytosol] | several | - | CN15_RS12105 or CN15_RS12115 or CN15_RS12110 or (CN15_RS10250 or CN15_RS14485 or CN15_RS12125 or CN15_RS08180 or CN15_RS05095) | -
Transport of Glycylleucine by the Apical Pept1 Amino Acid Transporters | Glycylleucine [extracellular space] + proton [extracellular space] => Glycylleucine [cytosol] + proton [cytosol] | several | - | CN15_RS12105 or CN15_RS12115 or CN15_RS12110 or (CN15_RS10250 or CN15_RS08180 or CN15_RS05095 or CN15_RS12125 or CN15_RS14485) | -
Glycyl-L-methionine transport via ABC system | ATP [cytosol] + Glycyl-L-methionine [extracellular space] + Water [cytosol] => ADP [cytosol] + Glycyl-L-methionine [cytosol] + proton [cytosol] + hydrogenphosphate [cytosol] | several | - | CN15_RS12105 or CN15_RS12115 or CN15_RS12110 or (CN15_RS10250 or CN15_RS14485 or CN15_RS12125 or CN15_RS08180 or CN15_RS05095) | -
Glycyl-L-phenylalanine transport via ABC system | ATP [cytosol] + Glycylphenylalanine [extracellular space] + Water [cytosol] => ADP [cytosol] + Glycylphenylalanine [cytosol] + proton [cytosol] + hydrogenphosphate [cytosol] | several | - | CN15_RS12105 or CN15_RS12115 or CN15_RS12110 or (CN15_RS14485 or CN15_RS08180 or CN15_RS05095 or CN15_RS12125 or CN15_RS10250) | -
Glycyl-L-proline transport via ABC system | ATP [cytosol] + Glycylproline [extracellular space] + Water [cytosol] => ADP [cytosol] + Glycylproline [cytosol] + proton [cytosol] + hydrogenphosphate [cytosol] | several | - | CN15_RS12105 or CN15_RS12115 or CN15_RS12110 or (CN15_RS10250 or CN15_RS14485 or CN15_RS08180 or CN15_RS12125 or CN15_RS05095) | -
Glycyl-L-tyrosine transport via ABC system | ATP [cytosol] + Glycyl-L-tyrosine [extracellular space] + Water [cytosol] => ADP [cytosol] + Glycyl-L-tyrosine [cytosol] + proton [cytosol] + hydrogenphosphate [cytosol] | several | - | CN15_RS12105 or CN15_RS12115 or CN15_RS12110 or (CN15_RS10250 or CN15_RS12125 or CN15_RS08180 or CN15_RS05095 or CN15_RS14485) | -
H2O Transport via Diffusion | Water [extracellular space] <=> Water [cytosol] | several | - | - | -
h2s transport (diffusion) | Hydrogen sulfide [extracellular space] <=> Hydrogen sulfide [cytosol] | several | - | - | -
Heme transport via ABC system | ATP [cytosol] + Water [cytosol] + Protoheme [extracellular space] => ADP [cytosol] + proton [cytosol] + Protoheme [cytosol] + hydrogenphosphate [cytosol] | several | 3.6.3.41 | - | -
Mercury (Hg+2) ABC transporter | ATP [cytosol] + Water [cytosol] + Hg2+ [cytosol] => ADP [cytosol] + proton [cytosol] + Hg2+ [extracellular space] + hydrogenphosphate [cytosol] | several | - | CN15_RS13345 or CN15_RS08780 | -
L-histidine reversible transport via proton symport | proton [extracellular space] + L-histidine [extracellular space] <=> proton [cytosol] + L-histidine [cytosol] | several | - | - | -
Hydroxymethylpyrimidine transport via ABC | 4-Amino-5-hydroxymethyl-2-methylpyrimidine [extracellular space] + ATP [cytosol] + Water [cytosol] => 4-Amino-5-hydroxymethyl-2-methylpyrimidine [cytosol] + ADP [cytosol] + proton [cytosol] + hydrogenphosphate [cytosol] | several | - | 760816.3.1141_28.peg or 760816.3.1142_29.peg or 760816.3.1143_26.peg | -
L-isoleucine transport via ABC system | ATP [cytosol] + Water [cytosol] + L-isoleucine [extracellular space] => ADP [cytosol] + proton [cytosol] + L-isoleucine [cytosol] + hydrogenphosphate [cytosol] | several | - | 760816.3.1110_24.peg or 760816.3.1111_25.peg or 760816.3.1112_26.peg or 760816.3.1113_23.peg or 760816.3.1115_22.peg | -
Transport of L-Isoleucine  via Diffusion | L-isoleucine [extracellular space] <=> L-isoleucine [cytosol] | several | - | 760816.3.149_29.peg | -
L isoleucine transport in via proton symport | proton [extracellular space] + L-isoleucine [extracellular space] => proton [cytosol] + L-isoleucine [cytosol] | several | - | CN15_RS06190 | -
Transport of L-Isoleucine  via Sodium Symport | L-isoleucine [extracellular space] + Sodium [extracellular space] => L-isoleucine [cytosol] + Sodium [cytosol] | several | - | 760816.3.590_27.peg | -
Inulin import through ABC transport system | ATP [cytosol] + Water [cytosol] + Chicory inulin [extracellular space] => ADP [cytosol] + proton [cytosol] + Chicory inulin [cytosol] + hydrogenphosphate [cytosol] | several | - | - | -
Lactose transport via PEP:Pyr PTS | Lactose [extracellular space] + Phosphoenolpyruvate [cytosol] => Lactose 6-phosphate [cytosol] + Pyruvate [cytosol] | several | 2.8.3.1 | (CN15_RS06585 or CN15_RS05575) or (CN15_RS06580 or CN15_RS05565) or (CN15_RS05575 or CN15_RS06585) | -
L-leucine transport via ABC system | ATP [cytosol] + Water [cytosol] + L-leucine [extracellular space] => ADP [cytosol] + proton [cytosol] + L-leucine [cytosol] + hydrogenphosphate [cytosol] | several | - | 760816.3.1110_24.peg or 760816.3.1111_25.peg or 760816.3.1112_26.peg or 760816.3.1113_23.peg or 760816.3.1115_22.peg | -
L-leucine reversible transport via proton symport | proton [extracellular space] + L-leucine [extracellular space] <=> proton [cytosol] + L-leucine [cytosol] | several | - | CN15_RS06190 | -
Transport of L-Leucine via Sodium Symport | L-leucine [extracellular space] + Sodium [extracellular space] => L-leucine [cytosol] + Sodium [cytosol] | several | - | 760816.3.590_27.peg | -
L-lysine reversible transport via proton symport | proton [extracellular space] + L-lysine [extracellular space] <=> proton [cytosol] + L-lysine [cytosol] | several | - | 760816.3.427_23.peg | -
L-Lactate Reversible Transport via Proton Symport | proton [extracellular space] + L-lactate [extracellular space] <=> proton [cytosol] + L-lactate [cytosol] | several | - | - | -
maltohexaose transport via ABC system | ATP [cytosol] + Water [cytosol] + Maltohexaose [extracellular space] => ADP [cytosol] + proton [cytosol] + Maltohexaose [cytosol] + hydrogenphosphate [cytosol] | several | - | CN15_RS13390 or CN15_RS13395 or CN15_RS13385 | -
Maltotriose transport via ABC system | ATP [cytosol] + Water [cytosol] + maltotriose [extracellular space] => ADP [cytosol] + proton [cytosol] + maltotriose [cytosol] + hydrogenphosphate [cytosol] | several | 3.6.3 | CN15_RS13395 and CN15_RS13390 and CN15_RS13385 and unknown gene | -
maltose transport via ABC system | ATP [cytosol] + Water [cytosol] + Maltose [extracellular space] => ADP [cytosol] + proton [cytosol] + Maltose [cytosol] + hydrogenphosphate [cytosol] | several | 3.6.3.19 | ((CN15_RS11705 or CN15_RS12145) and (CN15_RS03805 or CN15_RS12150) and CN15_RS12155) or CN15_RS10785 or (CN15_RS13395 and CN15_RS13385 and CN15_RS13390) | -
maltose transport via PEP:Pyr PTS | Maltose [extracellular space] + Phosphoenolpyruvate [cytosol] => Maltose 6-phosphate [cytosol] + Pyruvate [cytosol] | several | - | CN15_RS08640 and CN15_RS06625 and unknown gene and CN15_RS08640 | -
mannotriose transport via ABC transporter | ATP [cytosol] + Water [cytosol] + mannotriose (beta-1,4) [extracellular space] => ADP [cytosol] + proton [cytosol] + mannotriose (beta-1,4) [cytosol] + hydrogenphosphate [cytosol] | several | - | - | -
D-mannose transport via PEP:Pyr PTS | D-Mannose [extracellular space] + Phosphoenolpyruvate [cytosol] => D-Mannose 6-phosphate [cytosol] + Pyruvate [cytosol] | several | - | (CN15_RS04760 or CN15_RS13680) or (unknown gene and CN15_RS06625 and CN15_RS04770 and (CN15_RS13685 or CN15_RS04765) and CN15_RS04770) | -
L-methionyl-L-alanine transport via ABC system | ATP [cytosol] + Water [cytosol] + L-methionyl-L-alanine [extracellular space] => ADP [cytosol] + proton [cytosol] + L-methionyl-L-alanine [cytosol] + hydrogenphosphate [cytosol] | several | - | CN15_RS12105 or CN15_RS12115 or CN15_RS12110 or (CN15_RS08180 or CN15_RS12125 or CN15_RS05095 or CN15_RS14485 or CN15_RS10250) | -
D-methionine transport via ABC system | ATP [cytosol] + Water [cytosol] + D-Methionine [extracellular space] => ADP [cytosol] + proton [cytosol] + D-Methionine [cytosol] + hydrogenphosphate [cytosol] | several | - | CN15_RS04160 and unknown gene and CN15_RS04145 | -
L-methionine S-oxide transport via ABC system | ATP [cytosol] + Water [cytosol] + L-Methionine Sulfoxide [extracellular space] => ADP [cytosol] + proton [cytosol] + L-Methionine Sulfoxide [cytosol] + hydrogenphosphate [cytosol] | several | - | CN15_RS04145 and unknown gene and CN15_RS04160 | -
L-methionine R-oxide transport via ABC system | ATP [cytosol] + Water [cytosol] + L-methionine-R-sulfoxide [extracellular space] => ADP [cytosol] + proton [cytosol] + L-methionine-R-sulfoxide [cytosol] + hydrogenphosphate [cytosol] | several | - | CN15_RS04145 and CN15_RS04160 and unknown gene | -
L-methionine transport via ABC system | ATP [cytosol] + Water [cytosol] + L-methionine [extracellular space] => ADP [cytosol] + proton [cytosol] + L-methionine [cytosol] + hydrogenphosphate [cytosol] | several | - | 760816.3.1166_23.peg or 760816.3.152_25.peg or 760816.3.155_24.peg or 760816.3.1825_23.peg or 760816.3.1896_23.peg or 760816.3.461_26.peg or 760816.3.463_27.peg or 760816.3.464_28.peg | -
Menaquinone secretion (menaquinone 7) | Menaquinone 7 [extracellular space] => Menaquinone 7 [cytosol] | several | - | - | -
mannitol transport via PEP:Pyr PTS | D-Mannitol [extracellular space] + Phosphoenolpyruvate [cytosol] => D-Mannitol 1-phosphate [cytosol] + Pyruvate [cytosol] | several | - | unknown genes and CN15_RS06625 and unknown genes | -
manganese transport via ABC system | ATP [cytosol] + Water [cytosol] + Mn2+ [extracellular space] => ADP [cytosol] + proton [cytosol] + Mn2+ [cytosol] + hydrogenphosphate [cytosol] | several | 3.6.3.35 | CN15_RS11040 and unknown gene and CN15_RS11050 and CN15_RS11045 | -
Nicotinic acid transport in via ABC transporter | ATP [cytosol] + Water [cytosol] + Nicotinate [extracellular space] => ADP [cytosol] + proton [cytosol] + Nicotinate [cytosol] + hydrogenphosphate [cytosol] | several | - | 760816.3.1187.peg | -
Sodium Proton Antiporter (H:Na Is 1:1) | proton [extracellular space] + Sodium [cytosol] <=> proton [cytosol] + Sodium [extracellular space] | several | - | CN15_RS06320 or (CN15_RS06320 and unknown gene) | -
Nicotinamide transport by proton symport reversible | proton [cytosol] + Nicotinamide [cytosol] <=> proton [extracellular space] + Nicotinamide [extracellular space] | several | - | - | -
Transport of Ammonium ion | Ammonium [extracellular space] <=> Ammonium [cytosol] | several | 3.2.1.18 | - | -
NMN permease | NMN [extracellular space] => NMN [cytosol] | several | - | 760816.3.1799_8.peg | -
O2 transport in via diffusion | O2 [extracellular space] => O2 [cytosol] | several | - | - | -
Lead (Pb+2) ABC transporter | ATP [cytosol] + Water [cytosol] + Lead [cytosol] => ADP [cytosol] + proton [cytosol] + Lead [extracellular space] + hydrogenphosphate [cytosol] | several | - | CN15_RS08780 or CN15_RS13345 | -
phosphate transport via ABC system | ATP [cytosol] + Water [cytosol] + hydrogenphosphate [extracellular space] => ADP [cytosol] + proton [cytosol] + 2 hydrogenphosphate [cytosol] | several | 3.6.3.27 | (CN15_RS13265 or CN15_RS09675) and (CN15_RS13275 or CN15_RS09665) and (CN15_RS09655 or CN15_RS09660 or CN15_RS13280) and (CN15_RS09670 or CN15_RS13270) | -
PIt7ir | 3 Sodium [extracellular space] + hydrogenphosphate [extracellular space] => 3 Sodium [cytosol] + hydrogenphosphate [cytosol] | several | - | CN15_RS05650 | -
Pantothenate transport via ECF transporter | ATP [cytosol] + Water [cytosol] + (R)-Pantothenate [extracellular space] => ADP [cytosol] + proton [cytosol] + hydrogenphosphate [cytosol] + (R)-Pantothenate [cytosol] | several | - | - | -
L-proline transport via ABC system | ATP [cytosol] + Water [cytosol] + L-proline [extracellular space] => ADP [cytosol] + proton [cytosol] + hydrogenphosphate [cytosol] + L-proline [cytosol] | several | - | CN15_RS11975 or CN15_RS11970 | -
Putrescine-ABC transport | ATP [cytosol] + Water [cytosol] + Putrescine [extracellular space] => ADP [cytosol] + proton [cytosol] + hydrogenphosphate [cytosol] + Putrescine [cytosol] | several | 3.6.3.31 | unknown genes and CN15_RS09610 and CN15_RS09620 and CN15_RS09605 and unknown gene and CN15_RS09615 | -
Pyridoxine transport via ECF transporter | ATP [cytosol] + Water [cytosol] + Pyridoxine [extracellular space] => ADP [cytosol] + proton [cytosol] + hydrogenphosphate [cytosol] + Pyridoxine [cytosol] | several | - | 760816.3.1570_18.peg | -
Ubiquinone-8 uptake via ABC transporter | ATP [cytosol] + Water [cytosol] + Ubiquinone-8 [extracellular space] => ADP [cytosol] + proton [cytosol] + hydrogenphosphate [cytosol] + Ubiquinone-8 [cytosol] | several | - | - | -
raffinose transport via ABC system (import) | ATP [cytosol] + Water [cytosol] + Raffinose [extracellular space] => ADP [cytosol] + proton [cytosol] + hydrogenphosphate [cytosol] + Raffinose [cytosol] | several | - | - | -
riboflavin transport in via proton symport reversible | proton [extracellular space] + Riboflavin [extracellular space] <=> proton [cytosol] + Riboflavin [cytosol] | several | - | CN15_RS05620 | -
Riboflavin Transport (ATP Dependent) | ATP [cytosol] + Water [cytosol] + Riboflavin [extracellular space] => ADP [cytosol] + proton [cytosol] + hydrogenphosphate [cytosol] + Riboflavin [cytosol] | several | - | 760816.3.466.peg | -
salicin transport via PEP:Pyr PTS | Phosphoenolpyruvate [cytosol] + Salicin [extracellular space] => Pyruvate [cytosol] + Salicin 6-phosphate [cytosol] | several | - | CN15_RS06625 and unknown gene and CN15_RS05980 and CN15_RS05980 and CN15_RS05980 | -
D sorbitol transport via PEPPyr PTS | Phosphoenolpyruvate [cytosol] + D-glucitol [extracellular space] => Pyruvate [cytosol] + D-Sorbitol 6-phosphate [cytosol] | several | - | unknown genes and CN15_RS06625 and unknown gene | -
sulfate transport in via proton symport | proton [extracellular space] + sulfate [extracellular space] <=> proton [cytosol] + sulfate [cytosol] | several | - | - | -
spermidine transport via ABC system | ATP [cytosol] + Water [cytosol] + Spermidine [extracellular space] => ADP [cytosol] + proton [cytosol] + hydrogenphosphate [cytosol] + Spermidine [cytosol] | several | 3.6.3.31 | CN15_RS09610 and unknown genes and CN15_RS09620 and unknown gene and CN15_RS09615 and CN15_RS09605 | -
stachyose transport via ABC system (import) | ATP [cytosol] + Water [cytosol] + Stachyose [extracellular space] => ADP [cytosol] + proton [cytosol] + hydrogenphosphate [cytosol] + Stachyose [cytosol] | several | - | - | -
succinate transport via proton symport | proton [extracellular space] + Succinate [extracellular space] <=> proton [cytosol] + Succinate [cytosol] | several | - | - | -
sucrose transport via PEP:Pyr PTS | Phosphoenolpyruvate [cytosol] + Sucrose [extracellular space] => Pyruvate [cytosol] + Sucrose 6-phosphate [cytosol] | several | 2.7.1.69 | CN15_RS11415 and CN15_RS11415 and unknown gene and CN15_RS06625 | -
thiamine transport via ABC system | ATP [cytosol] + Water [cytosol] + Thiamin [extracellular space] => ADP [cytosol] + proton [cytosol] + hydrogenphosphate [cytosol] + Thiamin [cytosol] | several | - | 760816.3.2147_25.peg or 760816.3.2148_43.peg or 760816.3.2149_44.peg | -
L-threonine reversible transport via proton symport | proton [extracellular space] + L-threonine [extracellular space] <=> proton [cytosol] + L-threonine [cytosol] | several | - | - | -
Trimethylamine N-oxide transport via proton symport, reversible | proton [extracellular space] + Trimethylamine N-oxide [extracellular space] <=> proton [cytosol] + Trimethylamine N-oxide [cytosol] | several | - | - | -
Trimethylamine transport via proton symport, reversible | proton [extracellular space] + trimethylamine [extracellular space] <=> proton [cytosol] + trimethylamine [cytosol] | several | - | - | -
trehalose transport via PEP:Pyr PTS | Phosphoenolpyruvate [cytosol] + Trehalose [extracellular space] => Pyruvate [cytosol] + alpha,alpha-Trehalose 6-phosphate [cytosol] | several | 2.7.1.69 | CN15_RS12080 and CN15_RS12080 and unknown gene and CN15_RS06625 | -
uracil transport in via proton symport | proton [extracellular space] + uracil [extracellular space] => proton [cytosol] + uracil [cytosol] | several | - | CN15_RS09285 | -
L-valine transport via ABC system | ATP [cytosol] + Water [cytosol] + L-valine [extracellular space] => ADP [cytosol] + proton [cytosol] + hydrogenphosphate [cytosol] + L-valine [cytosol] | several | - | 760816.3.1110_24.peg or 760816.3.1111_25.peg or 760816.3.1112_26.peg or 760816.3.1113_23.peg or 760816.3.1115_22.peg | -
L-Valine Transport via Diffusion (Extracellular to Cytosol) | L-valine [extracellular space] <=> L-valine [cytosol] | several | - | 760816.3.149_29.peg | -
L valine transport in via proton symport | proton [extracellular space] + L-valine [extracellular space] => proton [cytosol] + L-valine [cytosol] | several | - | CN15_RS06190 | -
L-Valine Transport in via Sodium Symport | Sodium [extracellular space] + L-valine [extracellular space] => Sodium [cytosol] + L-valine [cytosol] | several | - | 760816.3.590_27.peg | -
xanthine transport in via proton symport | proton [extracellular space] + Xanthine [extracellular space] => proton [cytosol] + Xanthine [cytosol] | several | - | 760816.3.1786.peg | -
D-xylose transport via ABC system | ATP [cytosol] + Water [cytosol] + aldehydo-D-xylose [extracellular space] => ADP [cytosol] + proton [cytosol] + hydrogenphosphate [cytosol] + aldehydo-D-xylose [cytosol] | several | - | - | -
Free Diffusion | formaldehyde [extracellular space] <=> formaldehyde [cytosol] | several | - | - | -
Major Facilitator(MFS) TCDB:2.A.1.14.6 | Chloride [extracellular space] <=> Chloride [cytosol] | several | - | - | -
7-Aminoclonazepam transport, reversible, hypothetical reaction | 7-Aminoclonazepam [extracellular space] <=> 7-Aminoclonazepam [cytosol] | several | - | - | -
7-Amino Nitrozepam transport, reversible, hypothetical reaction | 7-Amino Nitrozepam [extracellular space] <=> 7-Amino Nitrozepam [cytosol] | several | - | - | -
Chloramphenicol transport, reversible, hypothetical reaction | Chloramphenicol [extracellular space] <=> Chloramphenicol [cytosol] | several | - | - | -
Clonazepam transport, reversible, hypothetical reaction | Clonazepam [extracellular space] <=> Clonazepam [cytosol] | several | - | - | -
Nitrosochloramphenicol transport, reversible, hypothetical reaction | Nitrosochloramphenicol [extracellular space] <=> Nitrosochloramphenicol [cytosol] | several | - | - | -
Nitrazepam transport, reversible, hypothetical reaction | Nitrazepam, Benzalin, Neozepam [extracellular space] <=> Nitrazepam, Benzalin, Neozepam [cytosol] | several | - | - | -
Copper transport via ABC system | ATP [cytosol] + Cu2+ [extracellular space] + Water [cytosol] => ADP [cytosol] + Cu2+ [cytosol] + proton [cytosol] + hydrogenphosphate [cytosol] | several | 3.6.3.4 | CN15_RS08780 or CN15_RS13345 | -
Copper export via ATPase | ATP [cytosol] + Cu2+ [cytosol] + Water [cytosol] => ADP [cytosol] + Cu2+ [extracellular space] + proton [cytosol] + hydrogenphosphate [cytosol] | several | 3.6.3, 3.6.3.4 | CN15_RS13345 or CN15_RS08780 | -
magnesium transport via ABC system | ATP [cytosol] + Water [cytosol] + magnesium [extracellular space] => ADP [cytosol] + proton [cytosol] + magnesium [cytosol] + hydrogenphosphate [cytosol] | several | 3.6.3.2 | - | -
magnesium transport in/out via permease (no H+) | magnesium [cytosol] <=> magnesium [extracellular space] | several | - | CN15_RS11560 or CN15_RS04300 | -

Subsystem: Transport, extracellular